Reactions with no subsystem in Escherichia coli (genome 562.53992) (part 4 of 4)
Subsystem of BiGGr 562_53992, a genome-scale metabolic model of Escherichia coli (genome 562.53992). It holds 561 reactions and 219 genes.

reaction | equation | compartment | EC | gene rule | PMID
__Ecoli_panGEMs__PLIPA1A180pp: Phospholipase A1 (phosphatidate, n-C18:0) (periplasm) | H2O + 1,2-dioctadecanoyl-sn-glycerol 3-phosphate => 2-octadecanoyl-sn-glycerol 3-phosphate + octadecanoate | periplasm | - | MKKCJAIF_02025 | -
__Ecoli_panGEMs__PLIPA1G180pp: Phospholipase A1 (phosphatidylglycerol, n-C18:0) (periplasm) | H2O + Phosphatidylglycerol (dioctadecanoyl, n-C18:0) => 2-Acyl-sn-glycero-3-phosphoglycerol (n-C18:0) + hydron + octadecanoate | periplasm | - | MKKCJAIF_02025 | -
__Ecoli_panGEMs__PLIPA2G180pp: Phospholipase A2 (phosphatidylglycerol, n-C18:0) (periplasm) | H2O + Phosphatidylglycerol (dioctadecanoyl, n-C18:0) => 1-octadecanoyl-sn-glycero-3-phospho-(1'-sn-glycerol)(1-) + hydron + octadecanoate | periplasm | - | MKKCJAIF_02025 | -
__Ecoli_panGEMs__CLPNS181pp: Cardiolipin synthase (periplasmic, n-C18:1) | 2 Phosphatidylglycerol (dioctadec-11-enoyl, n-C18:1) <=> Cardiolipin (tetraoctadec-11-enoyl, n-C18:1) + glycerol | periplasm | - | MKKCJAIF_04255 or MKKCJAIF_03509 | -
__Ecoli_panGEMs__CLPNH181pp: Cardiolipin hydrolase (periplasm, n-C18:1) | Cardiolipin (tetraoctadec-11-enoyl, n-C18:1) + H2O => hydron + 1,2-dioctadec-11-enoyl-sn-glycerol 3-phosphate + Phosphatidylglycerol (dioctadec-11-enoyl, n-C18:1) | periplasm | - | - | -
__Ecoli_panGEMs__PLIPA1A181pp: Phospholipase A1 (phosphatidate, n-C18:1) (periplasm) | H2O + 1,2-dioctadec-11-enoyl-sn-glycerol 3-phosphate => 2-octadec-11-enoyl-sn-glycerol 3-phosphate + oleate | periplasm | - | MKKCJAIF_02025 | -
__Ecoli_panGEMs__PLIPA2A181pp: Phospholipase A2 (phosphatidate, n-C18:1) (periplasm) | H2O + 1,2-dioctadec-11-enoyl-sn-glycerol 3-phosphate => 1-octadec-11-enoyl-sn-glycerol 3-phosphate + hydron + oleate | periplasm | - | MKKCJAIF_02025 | -
__Ecoli_panGEMs__LPLIPAL1A181pp: Lysophospholipase L1 (2-acylglycerophosphotidate, n-C18:1) (periplasm) | 1-octadec-11-enoyl-sn-glycerol 3-phosphate + H2O => sn-glycerol 3-phosphate(2-) + hydron + oleate | periplasm | - | MKKCJAIF_03189 | -
__Ecoli_panGEMs__PAPA181pp: Phosphatidate phosphatase (periplasmic, n-C18:1) | H2O + 1,2-dioctadec-11-enoyl-sn-glycerol 3-phosphate => 1,2-di-[(11Z)-octadecenoyl]glycerol + phosphate | periplasm | - | MKKCJAIF_04356 | -
__Ecoli_panGEMs__PLIPA1G181pp: Phospholipase A1 (phosphatidylglycerol, n-C18:1) (periplasm) | H2O + Phosphatidylglycerol (dioctadec-11-enoyl, n-C18:1) => 2-Acyl-sn-glycero-3-phosphoglycerol (n-C18:1) + hydron + oleate | periplasm | - | MKKCJAIF_02025 | -
__Ecoli_panGEMs__PLIPA2G181pp: Phospholipase A2 (phosphatidylglycerol, n-C18:1) (periplasm) | H2O + Phosphatidylglycerol (dioctadec-11-enoyl, n-C18:1) => 1-Acyl-sn-glycero-3-phosphoglycerol (n-C18:1) + hydron + oleate | periplasm | - | MKKCJAIF_02025 | -
__Ecoli_panGEMs__LPLIPAL1G181pp: Lysophospholipase L1 (2-acylglycerophosphoglycerol, n-C18:1) (periplasm) | 1-Acyl-sn-glycero-3-phosphoglycerol (n-C18:1) + H2O => sn-glycero-3-phosphoglycerol(1-) + hydron + oleate | periplasm | - | MKKCJAIF_03189 | -
__Ecoli_panGEMs__CLPNS120pp: Cardiolipin synthase (periplasmic, n-C12:0) | 2 Phosphatidylglycerol (didodecanoyl, n-C12:0) <=> Cardiolipin (tetradodecanoyl, n-C12:0) + glycerol | periplasm | - | MKKCJAIF_03509 or MKKCJAIF_04255 | -
__Ecoli_panGEMs__CLPNH120pp: Cardiolipin hydrolase (periplasm, n-C12:0) | Cardiolipin (tetradodecanoyl, n-C12:0) + H2O => hydron + 1,2-didodecanoyl-sn-glycerol 3-phosphate + Phosphatidylglycerol (didodecanoyl, n-C12:0) | periplasm | - | - | -
__Ecoli_panGEMs__PAPA120pp: Phosphatidate phosphatase (periplasmic, n-C12:0) | H2O + 1,2-didodecanoyl-sn-glycerol 3-phosphate => 1,2-dilauroyl-sn-glycerol + phosphate | periplasm | - | MKKCJAIF_04356 | -
__Ecoli_panGEMs__PLIPA2A120pp: Phospholipase A2 (phosphatidate, n-C12:0) (periplasm) | H2O + 1,2-didodecanoyl-sn-glycerol 3-phosphate => 1-lauroyl-sn-glycerol 3-phosphate(2-) + dodecanoate + hydron | periplasm | - | MKKCJAIF_02025 | -
__Ecoli_panGEMs__PLIPA1A120pp: Phospholipase A1 (phosphatidate, n-C12:0) (periplasm) | H2O + 1,2-didodecanoyl-sn-glycerol 3-phosphate => 2-dodecanoyl-sn-glycerol 3-phosphate + dodecanoate | periplasm | - | MKKCJAIF_02025 | -
__Ecoli_panGEMs__PLIPA1G120pp: Phospholipase A1 (phosphatidylglycerol, n-C12:0) (periplasm) | H2O + Phosphatidylglycerol (didodecanoyl, n-C12:0) => 2-Acyl-sn-glycero-3-phosphoglycerol (n-C12:0) + dodecanoate + hydron | periplasm | - | MKKCJAIF_02025 | -
__Ecoli_panGEMs__PLIPA2G120pp: Phospholipase A2 (phosphatidylglycerol, n-C12:0) (periplasm) | H2O + Phosphatidylglycerol (didodecanoyl, n-C12:0) => 1-Acyl-sn-glycero-3-phosphoglycerol (n-C12:0) + dodecanoate + hydron | periplasm | - | MKKCJAIF_02025 | -
__Ecoli_panGEMs__LPLIPAL1G120pp: Lysophospholipase L1 (2-acylglycerophosphoglycerol, n-C12:0) (periplasm) | 1-Acyl-sn-glycero-3-phosphoglycerol (n-C12:0) + H2O => dodecanoate + sn-glycero-3-phosphoglycerol(1-) + hydron | periplasm | - | MKKCJAIF_03189 | -
__Ecoli_panGEMs__CLPNS160pp: Cardiolipin synthase (periplasmic, n-C16:0) | 2 Phosphatidylglycerol (dihexadecanoyl, n-C16:0) <=> Cardiolipin (tetrahexadecanoyl, n-C16:0) + glycerol | periplasm | - | MKKCJAIF_03509 or MKKCJAIF_04255 | -
__Ecoli_panGEMs__CLPNH160pp: Cardiolipin hydrolase (periplasm, n-C16:0) | Cardiolipin (tetrahexadecanoyl, n-C16:0) + H2O => hydron + 1,2-dihexadecanoyl-sn-glycerol-3-phosphate(2-) + Phosphatidylglycerol (dihexadecanoyl, n-C16:0) | periplasm | - | - | -
__Ecoli_panGEMs__ALPATG160pp: Apolipoprotein N-acyltransferase (phosphatidylglycerol, periplasm) | Applipoprotein + Phosphatidylglycerol (dihexadecanoyl, n-C16:0) => 2-Acyl-sn-glycero-3-phosphoglycerol (n-C16:0) + Lipoprotein | periplasm | - | MKKCJAIF_04826 and MKKCJAIF_03331 | -
__Ecoli_panGEMs__PLIPA2G160pp: Phospholipase A2 (phosphatidylglycerol, n-C16:0) (periplasm) | H2O + Phosphatidylglycerol (dihexadecanoyl, n-C16:0) => 1-hexadecanoyl-sn-glycero-3-phospho-(1'-sn-glycerol)(1-) + hydron + hexadecanoate | periplasm | - | MKKCJAIF_02025 | -
__Ecoli_panGEMs__PLIPA1G160pp: Phospholipase A1 (phosphatidylglycerol, n-C16:0) (periplasm) | H2O + Phosphatidylglycerol (dihexadecanoyl, n-C16:0) => 2-Acyl-sn-glycero-3-phosphoglycerol (n-C16:0) + hydron + hexadecanoate | periplasm | - | MKKCJAIF_02025 | -
__Ecoli_panGEMs__PLIPA1A160pp: Phospholipase A1 (phosphatidate, n-C16:0) (periplasm) | H2O + 1,2-dihexadecanoyl-sn-glycerol-3-phosphate(2-) => 2-hexadecanoyl-sn-glycerol 3-phosphate + hexadecanoate | periplasm | - | MKKCJAIF_02025 | -
__Ecoli_panGEMs__CLPNS161pp: Cardiolipin synthase (periplasmic, n-C16:1) | 2 Phosphatidylglycerol (dihexadec-9-enoyl, n-C16:1) <=> Cardiolipin (tetrahexadec-9-enoyl, n-C16:1) + glycerol | periplasm | - | MKKCJAIF_04255 or MKKCJAIF_03509 | -
__Ecoli_panGEMs__CLPNH161pp: Cardiolipin hydrolase (periplasm, n-C16:1) | Cardiolipin (tetrahexadec-9-enoyl, n-C16:1) + H2O => hydron + 1,2-dihexadec-9-enoyl-sn-glycerol 3-phosphate + Phosphatidylglycerol (dihexadec-9-enoyl, n-C16:1) | periplasm | - | - | -
__Ecoli_panGEMs__PAPA161pp: Phosphatidate phosphatase (periplasmic, n-C16:1) | H2O + 1,2-dihexadec-9-enoyl-sn-glycerol 3-phosphate => 1,2-di-palmitoleoyl-2-sn-glycerol + phosphate | periplasm | - | MKKCJAIF_04356 | -
__Ecoli_panGEMs__PLIPA2A161pp: Phospholipase A2 (phosphatidate, n-C16:1) (periplasm) | H2O + 1,2-dihexadec-9-enoyl-sn-glycerol 3-phosphate => 1-hexadec-9-enoyl-sn-glycerol 3-phosphate + hydron + palmitoleate | periplasm | - | MKKCJAIF_02025 | -
__Ecoli_panGEMs__LPLIPAL1A161pp: Lysophospholipase L1 (2-acylglycerophosphotidate, n-C16:1) (periplasm) | 1-hexadec-9-enoyl-sn-glycerol 3-phosphate + H2O => sn-glycerol 3-phosphate(2-) + hydron + palmitoleate | periplasm | - | MKKCJAIF_03189 | -
__Ecoli_panGEMs__PLIPA1A161pp: Phospholipase A1 (phosphatidate, n-C16:1) (periplasm) | H2O + 1,2-dihexadec-9-enoyl-sn-glycerol 3-phosphate => 2-hexadec-9-enoyl-sn-glycerol 3-phosphate + palmitoleate | periplasm | - | MKKCJAIF_02025 | -
__Ecoli_panGEMs__PLIPA1G161pp: Phospholipase A1 (phosphatidylglycerol, n-C16:1) (periplasm) | H2O + Phosphatidylglycerol (dihexadec-9-enoyl, n-C16:1) => 2-Acyl-sn-glycero-3-phosphoglycerol (n-C16:1) + hydron + palmitoleate | periplasm | - | MKKCJAIF_02025 | -
__Ecoli_panGEMs__PLIPA2G161pp: Phospholipase A2 (phosphatidylglycerol, n-C16:1) (periplasm) | H2O + Phosphatidylglycerol (dihexadec-9-enoyl, n-C16:1) => 1-Acyl-sn-glycero-3-phosphoglycerol (n-C16:1) + hydron + palmitoleate | periplasm | - | MKKCJAIF_02025 | -
__Ecoli_panGEMs__LPLIPAL1G161pp: Lysophospholipase L1 (2-acylglycerophosphoglycerol, n-C16:1) (periplasm) | 1-Acyl-sn-glycero-3-phosphoglycerol (n-C16:1) + H2O => sn-glycero-3-phosphoglycerol(1-) + hydron + palmitoleate | periplasm | - | MKKCJAIF_03189 | -
__Ecoli_panGEMs__CLPNS141pp: Cardiolipin synthase (periplasmic, n-C14:1) | 2 Phosphatidylglycerol (ditetradec-7-enoyl, n-C14:1) <=> Cardiolipin (tetratetradec-7-enoyl, n-C14:1) + glycerol | periplasm | - | MKKCJAIF_04255 or MKKCJAIF_03509 | -
__Ecoli_panGEMs__CLPNH141pp: Cardiolipin hydrolase (periplasm, n-C14:1) | Cardiolipin (tetratetradec-7-enoyl, n-C14:1) + H2O => hydron + 1,2-ditetradec-7-enoyl-sn-glycerol 3-phosphate + Phosphatidylglycerol (ditetradec-7-enoyl, n-C14:1) | periplasm | - | - | -
__Ecoli_panGEMs__PAPA141pp: Phosphatidate phosphatase (periplasmic, n-C14:1) | H2O + 1,2-ditetradec-7-enoyl-sn-glycerol 3-phosphate => 1,2-di-(7Z-tetradecenoyl)-sn-glycerol + phosphate | periplasm | - | MKKCJAIF_04356 | -
__Ecoli_panGEMs__PLIPA2A141pp: Phospholipase A2 (phosphatidate, n-C14:1) (periplasm) | H2O + 1,2-ditetradec-7-enoyl-sn-glycerol 3-phosphate => 1-tetradec-7-enoyl-sn-glycerol 3-phosphate + hydron + myristoleate | periplasm | - | MKKCJAIF_02025 | -
__Ecoli_panGEMs__LPLIPAL1A141pp: Lysophospholipase L1 (2-acylglycerophosphotidate, n-C14:1) (periplasm) | 1-tetradec-7-enoyl-sn-glycerol 3-phosphate + H2O => sn-glycerol 3-phosphate(2-) + hydron + myristoleate | periplasm | - | MKKCJAIF_03189 | -
__Ecoli_panGEMs__PLIPA1A141pp: Phospholipase A1 (phosphatidate, n-C14:1) (periplasm) | H2O + 1,2-ditetradec-7-enoyl-sn-glycerol 3-phosphate => 2-tetradec-7-enoyl-sn-glycerol 3-phosphate + myristoleate | periplasm | - | MKKCJAIF_02025 | -
__Ecoli_panGEMs__PLIPA1G141pp: Phospholipase A1 (phosphatidylglycerol, n-C14:1) (periplasm) | H2O + Phosphatidylglycerol (ditetradec-7-enoyl, n-C14:1) => 2-Acyl-sn-glycero-3-phosphoglycerol (n-C14:1) + hydron + myristoleate | periplasm | - | MKKCJAIF_02025 | -
__Ecoli_panGEMs__PLIPA2G141pp: Phospholipase A2 (phosphatidylglycerol, n-C14:1) (periplasm) | H2O + Phosphatidylglycerol (ditetradec-7-enoyl, n-C14:1) => 1-Acyl-sn-glycero-3-phosphoglycerol (n-C14:1) + hydron + myristoleate | periplasm | - | MKKCJAIF_02025 | -
__Ecoli_panGEMs__LPLIPAL1G141pp: Lysophospholipase L1 (2-acylglycerophosphoglycerol, n-C14:1) (periplasm) | 1-Acyl-sn-glycero-3-phosphoglycerol (n-C14:1) + H2O => sn-glycero-3-phosphoglycerol(1-) + hydron + myristoleate | periplasm | - | MKKCJAIF_03189 | -
__Ecoli_panGEMs__PGPP141pp: Phosphatidylglycerol phosphate phosphatase (periplasm, n-C14:1) | H2O + Phosphatidylglycerophosphate (ditetradec-7-enoyl, n-C14:1) => Phosphatidylglycerol (ditetradec-7-enoyl, n-C14:1) + phosphate | periplasm | - | MKKCJAIF_03102 or MKKCJAIF_04356 | -
__Ecoli_panGEMs__PGPP160pp: Phosphatidylglycerol phosphate phosphatase (periplasm, n-C16:0) | H2O + Phosphatidylglycerophosphate (dihexadecanoyl, n-C16:0) => Phosphatidylglycerol (dihexadecanoyl, n-C16:0) + phosphate | periplasm | - | MKKCJAIF_03102 or MKKCJAIF_04356 | -
__Ecoli_panGEMs__PGPP180pp: Phosphatidylglycerol phosphate phosphatase (periplasm, n-C18:0) | H2O + Phosphatidylglycerophosphate (dioctadecanoyl, n-C18:0) => Phosphatidylglycerol (dioctadecanoyl, n-C18:0) + phosphate | periplasm | - | MKKCJAIF_03102 or MKKCJAIF_04356 | -
__Ecoli_panGEMs__LPLIPAL2A141: Lysophospholipase L2 (2-acylglycerophosphotidate, n-C14:1) | 2-tetradec-7-enoyl-sn-glycerol 3-phosphate + H2O => sn-glycerol 3-phosphate(2-) + 2 hydron + myristoleate | cytosol | - | MKKCJAIF_02029 | -
__Ecoli_panGEMs__PGSA160: Phosphatidylglycerol synthase (n-C16:0) | CDP-dipalmitoyl-sn-glycerol(2-) + sn-glycerol 3-phosphate(2-) => cytidine 5'-monophosphate(2-) + hydron + Phosphatidylglycerophosphate (dihexadecanoyl, n-C16:0) | cytosol | - | MKKCJAIF_05129 | -
__Ecoli_panGEMs__PGPP160: Phosphatidylglycerol phosphate phosphatase (n-C16:0) | H2O + Phosphatidylglycerophosphate (dihexadecanoyl, n-C16:0) => Phosphatidylglycerol (dihexadecanoyl, n-C16:0) + phosphate | cytosol | - | MKKCJAIF_03102 or MKKCJAIF_04356 | -
__Ecoli_panGEMs__MCTP1App: Murein crosslinking transpeptidase 1A:(A2pm->D-ala) (periplasm) | Two linked disacharide pentapeptide murein units (uncrosslinked, middle of chain) => D-alanine + Two disacharide linked murein units, pentapeptide crosslinked tetrapeptide (A2pm->D-ala) (middle of chain) | periplasm | - | (MKKCJAIF_03308 and MKKCJAIF_02716 and MKKCJAIF_01499) or (MKKCJAIF_03308 and MKKCJAIF_02716 and MKKCJAIF_02779) | -
__Ecoli_panGEMs__MDDCP1pp: Murein D,D-carboxypeptidase (murein5px4p) (periplasm) | H2O + Two disacharide linked murein units, pentapeptide crosslinked tetrapeptide (A2pm->D-ala) (middle of chain) => D-alanine + Two disacharide linked murein units, tetrapeptide corsslinked tetrapeptide (A2pm->D-ala) (middle of chain) | periplasm | - | MKKCJAIF_03305 or MKKCJAIF_01307 or MKKCJAIF_03563 or MKKCJAIF_05288 or MKKCJAIF_03057 or MKKCJAIF_00534 | -
__Ecoli_panGEMs__MDDEP1pp: Murein D,D-endopeptidase (murein4px4p) (periplasm) | H2O + Two disacharide linked murein units, tetrapeptide corsslinked tetrapeptide (A2pm->D-ala) (middle of chain) => Two linked disacharide tetrapeptide murein units (uncrosslinked, middle of chain) | periplasm | - | MKKCJAIF_01307 or MKKCJAIF_00345 or MKKCJAIF_00148 or MKKCJAIF_04803 or MKKCJAIF_05062 or MKKCJAIF_00195 or MKKCJAIF_03057 | -
__Ecoli_panGEMs__MLTGY1pp: Murein lytic transglycosylase (murein4p4p) (periplasm) | Two linked disacharide tetrapeptide murein units (uncrosslinked, middle of chain) => 2 N-Acetyl-D-glucosamine(anhydrous)N-Acetylmuramyl-tetrapeptide | periplasm | - | MKKCJAIF_01093 or MKKCJAIF_02621 or MKKCJAIF_00921 or MKKCJAIF_00803 or MKKCJAIF_04206 or MKKCJAIF_00661 or MKKCJAIF_02841 or MKKCJAIF_04009 | -
__Ecoli_panGEMs__AGM4PApp: N-Acetyl-D-glucosamine(anhydrous)N-Acetylmuramyl-tetrapeptide amidase (periplasm) | N-Acetyl-D-glucosamine(anhydrous)N-Acetylmuramyl-tetrapeptide + H2O => L-alanine-D-glutamate-meso-2,6-diaminoheptanedioate-D-alanine + N-Acetyl-D-glucosamine(anhydrous)N-Acetylmuramic acid | periplasm | - | MKKCJAIF_00925 or MKKCJAIF_02414 or MKKCJAIF_00539 or MKKCJAIF_03596 | -
__Ecoli_panGEMs__4PCPpp: Tetrapeptide L,D-carboxypeptidase (periplasm) | L-alanine-D-glutamate-meso-2,6-diaminoheptanedioate-D-alanine + H2O => L-alanine-D-glutamate-meso-2,6-diaminoheptanedioate + D-alanine | periplasm | - | MKKCJAIF_00195 | -
__Ecoli_panGEMs__AGM4PCPpp: N-Acetyl-D-glucosamine(anhydrous)N-Acetylmuramyl-tetrapeptide L,D-carboxypeptidase (periplasmic) | N-Acetyl-D-glucosamine(anhydrous)N-Acetylmuramyl-tetrapeptide + H2O => D-alanine + N-Acetyl-D-glucosamine(anhydrous)N-Acetylmuramyl-tripeptide | periplasm | - | MKKCJAIF_00195 | -
__Ecoli_panGEMs__AGM3PApp: N-Acetyl-D-glucosamine(anhydrous)N-Acetylmuramyl-tripeptide amidase (periplasm) | N-Acetyl-D-glucosamine(anhydrous)N-Acetylmuramyl-tripeptide + H2O => L-alanine-D-glutamate-meso-2,6-diaminoheptanedioate + N-Acetyl-D-glucosamine(anhydrous)N-Acetylmuramic acid | periplasm | - | MKKCJAIF_02414 or MKKCJAIF_00539 or MKKCJAIF_00925 or MKKCJAIF_03596 | -
__Ecoli_panGEMs__MLDCP1Bpp: Murein L,D-carboxypeptidase (murein4p4p) (periplasm) | H2O + Two linked disacharide tetrapeptide murein units (uncrosslinked, middle of chain) => D-alanine + Two linked disacharide tetrapeptide and tripeptide murein units (uncrosslinked, middle of chain) | periplasm | - | MKKCJAIF_03652 or MKKCJAIF_05262 or MKKCJAIF_04025 or MKKCJAIF_04827 or MKKCJAIF_03539 | -
__Ecoli_panGEMs__MLDCP2Bpp: Murein L,D-carboxypeptidase (murein4p3p) (periplasm) | H2O + Two linked disacharide tetrapeptide and tripeptide murein units (uncrosslinked, middle of chain) => D-alanine + Two linked disacharide tripeptide murein units (uncrosslinked, middle of chain) | periplasm | - | MKKCJAIF_04025 or MKKCJAIF_03539 or MKKCJAIF_05262 or MKKCJAIF_04827 or MKKCJAIF_03652 | -
__Ecoli_panGEMs__MLTGY3pp: Murein lytic transglycosylase (murein3p3p) (periplasm) | Two linked disacharide tripeptide murein units (uncrosslinked, middle of chain) => 2 N-Acetyl-D-glucosamine(anhydrous)N-Acetylmuramyl-tripeptide | periplasm | - | MKKCJAIF_02621 or MKKCJAIF_00921 or MKKCJAIF_00803 or MKKCJAIF_04206 or MKKCJAIF_01093 or MKKCJAIF_00661 or MKKCJAIF_02841 or MKKCJAIF_04009 | -
__Ecoli_panGEMs__MLTGY2pp: Murein lytic transglycosylase (murein4p3p) (periplasm) | Two linked disacharide tetrapeptide and tripeptide murein units (uncrosslinked, middle of chain) => N-Acetyl-D-glucosamine(anhydrous)N-Acetylmuramyl-tripeptide + N-Acetyl-D-glucosamine(anhydrous)N-Acetylmuramyl-tetrapeptide | periplasm | - | MKKCJAIF_01093 or MKKCJAIF_02621 or MKKCJAIF_00921 or MKKCJAIF_00803 or MKKCJAIF_04206 or MKKCJAIF_00661 or MKKCJAIF_02841 or MKKCJAIF_04009 | -
__Ecoli_panGEMs__MLDCP1App: Murein L,D-carboxypeptidase (murein5px4p) (periplasm) | H2O + Two disacharide linked murein units, pentapeptide crosslinked tetrapeptide (A2pm->D-ala) (middle of chain) => D-alanyl-D-alanine zwitterion + Two disacharide linked murein units, tripeptide crosslinked tetrapeptide (A2pm->D-ala) (middle of chain) | periplasm | - | MKKCJAIF_03652 or MKKCJAIF_05262 or MKKCJAIF_04025 or MKKCJAIF_04827 or MKKCJAIF_03539 | -
__Ecoli_panGEMs__MDDEP2pp: Murein D,D-endopeptidase (murein3px4p) (periplasm) | H2O + Two disacharide linked murein units, tripeptide crosslinked tetrapeptide (A2pm->D-ala) (middle of chain) => Two linked disacharide tetrapeptide and tripeptide murein units (uncrosslinked, middle of chain) | periplasm | - | MKKCJAIF_01307 or MKKCJAIF_00345 or MKKCJAIF_00148 or MKKCJAIF_04803 or MKKCJAIF_05062 or MKKCJAIF_00195 or MKKCJAIF_03057 | -
__Ecoli_panGEMs__MDDEP3pp: Murein D,D-endopeptidase (murein5px4p) (periplasm) | H2O + Two disacharide linked murein units, pentapeptide crosslinked tetrapeptide (A2pm->D-ala) (middle of chain) => Two linked disacharide pentapeptide and tetrapeptide murein units (uncrosslinked, middle of chain) | periplasm | - | MKKCJAIF_01307 or MKKCJAIF_00345 or MKKCJAIF_00148 or MKKCJAIF_00195 or MKKCJAIF_03057 or MKKCJAIF_04803 or MKKCJAIF_05062 | -
__Ecoli_panGEMs__MDDCP4pp: Murein D,D-carboxypeptidase (murein5p4p) (periplasm) | H2O + Two linked disacharide pentapeptide and tetrapeptide murein units (uncrosslinked, middle of chain) => D-alanine + Two linked disacharide tetrapeptide murein units (uncrosslinked, middle of chain) | periplasm | - | MKKCJAIF_03305 or MKKCJAIF_01307 or MKKCJAIF_03563 or MKKCJAIF_05288 or MKKCJAIF_00534 or MKKCJAIF_03057 | -
__Ecoli_panGEMs__MCTP2App: Murein crosslinking transpeptidase 1A:(A2pm->D-ala) (periplasm) | Three linked disacharide pentapeptide murein units (uncrosslinked, middle of chain) => 2 D-alanine + Three disacharide linked murein units (pentapeptide crosslinked tetrapeptide (A2pm->D-ala) tetrapeptide corsslinked tetrapeptide (A2pm->D-ala)) (middle of chain) | periplasm | - | (MKKCJAIF_03308 and MKKCJAIF_02716 and MKKCJAIF_01499) or (MKKCJAIF_03308 and MKKCJAIF_02716 and MKKCJAIF_02779) | -
__Ecoli_panGEMs__MDDCP2pp: Murein D,D-carboxypeptidase (murein5px4px4p) (periplasm) | H2O + Three disacharide linked murein units (pentapeptide crosslinked tetrapeptide (A2pm->D-ala) tetrapeptide corsslinked tetrapeptide (A2pm->D-ala)) (middle of chain) => D-alanine + Three disacharide linked murein units (tetrapeptide crosslinked tetrapeptide (A2pm->D-ala) & tetrapeptide corsslinked tetrapeptide (A2pm->D-ala)) (middle of chain) | periplasm | - | MKKCJAIF_03305 or MKKCJAIF_01307 or MKKCJAIF_03563 or MKKCJAIF_05288 or MKKCJAIF_00534 or MKKCJAIF_03057 | -
__Ecoli_panGEMs__MDDEP4pp: Murein D,D-endopeptidase (murein4px4px4p) (periplasm) | H2O + Three disacharide linked murein units (tetrapeptide crosslinked tetrapeptide (A2pm->D-ala) & tetrapeptide corsslinked tetrapeptide (A2pm->D-ala)) (middle of chain) => Three disacharide linked murein units (tetrapeptide crosslinked tetrapeptide (A2pm->D-ala), one uncrosslinked tetrapaptide) (middle of chain) | periplasm | - | MKKCJAIF_01307 or MKKCJAIF_00345 or MKKCJAIF_00148 or MKKCJAIF_03057 or MKKCJAIF_00195 or MKKCJAIF_04803 or MKKCJAIF_05062 | -
__Ecoli_panGEMs__MLTGY4pp: Murein lytic transglycosylase (murein4px4p4p) (periplasm) | Three disacharide linked murein units (tetrapeptide crosslinked tetrapeptide (A2pm->D-ala), one uncrosslinked tetrapaptide) (middle of chain) => N-Acetyl-D-glucosamine(anhydrous)N-Acetylmuramyl-tetrapeptide + Two disacharide linked murein units, tetrapeptide corsslinked tetrapeptide (A2pm->D-ala) (middle of chain) | periplasm | - | MKKCJAIF_02621 or MKKCJAIF_00921 or MKKCJAIF_00803 or MKKCJAIF_04206 or MKKCJAIF_01093 or MKKCJAIF_00661 or MKKCJAIF_02841 or MKKCJAIF_04009 | -
__Ecoli_panGEMs__MCTP1Bpp: Murein crosslinking transpeptidase 1B:(A2pm->A2pm) (periplasm) | Two linked disacharide pentapeptide murein units (uncrosslinked, middle of chain) => D-alanyl-D-alanine zwitterion + Two disacharide linked murein units, pentapeptide corsslinked tripeptide (A2pm->A2pm) (middle of chain) | periplasm | - | MKKCJAIF_04827 or MKKCJAIF_03652 | -
__Ecoli_panGEMs__MLDCP3App: Murein L,D-carboxypeptidase (murein5px3p) (periplasm) | H2O + Two disacharide linked murein units, pentapeptide corsslinked tripeptide (A2pm->A2pm) (middle of chain) => D-alanyl-D-alanine zwitterion + Two disacharide linked murein units, tripeptide crosslinked tripeptide (A2pm->A2pm) (middle of chain) | periplasm | - | MKKCJAIF_03652 or MKKCJAIF_05262 or MKKCJAIF_04025 or MKKCJAIF_04827 or MKKCJAIF_03539 | -
__Ecoli_panGEMs__MLDEP1pp: Murein L,D-endopeptidase (murein3px3p) (periplasm) | H2O + Two disacharide linked murein units, tripeptide crosslinked tripeptide (A2pm->A2pm) (middle of chain) => Two linked disacharide tripeptide murein units (uncrosslinked, middle of chain) | periplasm | - | MKKCJAIF_00345 | -
__Ecoli_panGEMs__MLDEP2pp: Murein L,D-endopeptidase (murein5px3p) (periplasm) | H2O + Two disacharide linked murein units, pentapeptide corsslinked tripeptide (A2pm->A2pm) (middle of chain) => Two linked disacharide pentapeptide and tripeptide murein units (uncrosslinked, middle of chain) | periplasm | - | MKKCJAIF_00345 | -
__Ecoli_panGEMs__MDDCP5pp: Murein D,D-carboxypeptidase (murein5p3p) (periplasm) | H2O + Two linked disacharide pentapeptide and tripeptide murein units (uncrosslinked, middle of chain) => D-alanine + Two linked disacharide tetrapeptide and tripeptide murein units (uncrosslinked, middle of chain) | periplasm | - | MKKCJAIF_03305 or MKKCJAIF_01307 or MKKCJAIF_03563 or MKKCJAIF_05288 or MKKCJAIF_00534 or MKKCJAIF_03057 | -
__Ecoli_panGEMs__DSBCGT: DsbC:glutathione thiotransferase | Protein disulfide isomerase II (oxidized) + 2 glutathionate(1-) => Protein disulfide isomerase II (reduced) + glutathione disulfide(2-) | periplasm | - | MKKCJAIF_01022 | -
__Ecoli_panGEMs__DSBGGT: DsbG:glutathione thiotransferase | Periplasmic disulfide isomerase/thiol-disulphide oxidase (oxidized) + 2 glutathionate(1-) => Periplasmic disulfide isomerase/thiol-disulphide oxidase (reduced) + glutathione disulfide(2-) | periplasm | - | MKKCJAIF_03278 | -
__Ecoli_panGEMs__PLIPA2E141pp: Phospholipase A2 (phosphatidylethanolamine, n-C14:1) (periplasm) | H2O + Phosphatidylethanolamine (ditetradec-7-enoyl, n-C14:1) => 1-Acyl-sn-glycero-3-phosphoethanolamine (n-C14:1) + hydron + myristoleate | periplasm | - | MKKCJAIF_02025 | -
__Ecoli_panGEMs__LPLIPAL1E141pp: Lysophospholipase L1 (2-acylglycerophosphoethanolamine, n-C14:1) (periplasm) | 1-Acyl-sn-glycero-3-phosphoethanolamine (n-C14:1) + H2O => glycerophosphatidylethanolamine + hydron + myristoleate | periplasm | - | MKKCJAIF_03189 | -
__Ecoli_panGEMs__PLIPA2E181pp: Phospholipase A2 (phosphatidylethanolamine, n-C18:1) (periplasm) | H2O + Phosphatidylethanolamine (dioctadec-11-enoyl, n-C18:1) => 1-Acyl-sn-glycero-3-phosphoethanolamine (n-C18:1) + hydron + oleate | periplasm | - | MKKCJAIF_02025 | -
__Ecoli_panGEMs__LPLIPAL1E181pp: Lysophospholipase L1 (2-acylglycerophosphoethanolamine, n-C18:1) (periplasm) | 1-Acyl-sn-glycero-3-phosphoethanolamine (n-C18:1) + H2O => glycerophosphatidylethanolamine + hydron + oleate | periplasm | - | MKKCJAIF_03189 | -
__Ecoli_panGEMs__PLIPA2E140pp: Phospholipase A2 (phosphatidylethanolamine, n-C14:0) (periplasm) | H2O + Phosphatidylethanolamine (ditetradecanoyl, n-C14:0) => 1-myristoyl-sn-glycero-3-phosphoethanolamine zwitterion + hydron + tetradecanoate | periplasm | - | MKKCJAIF_02025 | -
__Ecoli_panGEMs__MDDCP3pp: Murein D,D-carboxypeptidase (murein5p5p) (periplasm) | H2O + Two linked disacharide pentapeptide murein units (uncrosslinked, middle of chain) => D-alanine + Two linked disacharide pentapeptide and tetrapeptide murein units (uncrosslinked, middle of chain) | periplasm | - | MKKCJAIF_03305 or MKKCJAIF_01307 or MKKCJAIF_03563 or MKKCJAIF_05288 or MKKCJAIF_00534 or MKKCJAIF_03057 | -
__Ecoli_panGEMs__AGM4PH: N-Acetyl-D-glucosamine(anhydrous)N-Acetylmuramyl-tetrapeptide beta -1,4-N-acetylglucosaminidase | N-Acetyl-D-glucosamine(anhydrous)N-Acetylmuramyl-tetrapeptide + H2O => N-acetyl-D-glucosamine + 1,6-anhydrous-N-Acetylmuramyl-tetrapeptide | cytosol | - | MKKCJAIF_04019 | -
__Ecoli_panGEMs__AM4PCP: Anhydrous-N-Acetylmuramyl-tetrapeptide L,D-carboxypeptidase | 1,6-anhydrous-N-Acetylmuramyl-tetrapeptide + H2O => D-alanine + 1,6-anhydrous-N-Acetylmuramyl-tripeptide | cytosol | - | MKKCJAIF_04205 | -
__Ecoli_panGEMs__AM4PA: Anhydrous-N-Acetylmuramyl-tetrapeptide amidase | 1,6-anhydrous-N-Acetylmuramyl-tetrapeptide + H2O => L-alanine-D-glutamate-meso-2,6-diaminoheptanedioate-D-alanine + 1,6-anhydro-N-acetyl-beta-muramate | cytosol | - | MKKCJAIF_02740 | -
__Ecoli_panGEMs__MLDCP2App: Murein L,D-carboxypeptidase (murein5p5p) (periplasm) | H2O + Two linked disacharide pentapeptide murein units (uncrosslinked, middle of chain) => D-alanyl-D-alanine zwitterion + Two linked disacharide pentapeptide and tripeptide murein units (uncrosslinked, middle of chain) | periplasm | - | MKKCJAIF_04025 or MKKCJAIF_04827 or MKKCJAIF_03539 or MKKCJAIF_03652 or MKKCJAIF_05262 | -
__Ecoli_panGEMs__PGPP120pp: Phosphatidylglycerol phosphate phosphatase (periplasm, n-C14:0) | H2O + Phosphatidylglycerophosphate (didodecanoyl, n-C12:0) => Phosphatidylglycerol (didodecanoyl, n-C12:0) + phosphate | periplasm | - | MKKCJAIF_03102 or MKKCJAIF_04356 | -
__Ecoli_panGEMs__PGPP181pp: Phosphatidylglycerol phosphate phosphatase (periplasm, n-C18:1) | H2O + Phosphatidylglycerophosphate (dioctadec-11-enoyl, n-C18:1) => Phosphatidylglycerol (dioctadec-11-enoyl, n-C18:1) + phosphate | periplasm | - | MKKCJAIF_03102 or MKKCJAIF_04356 | -
__Ecoli_panGEMs__LPLIPAL2G140: Lysophospholipase L2 (2-acylglycerophosphoglycerol, n-C14:0) | 2-Acyl-sn-glycero-3-phosphoglycerol (n-C14:0) + H2O => sn-glycero-3-phosphoglycerol(1-) + hydron + tetradecanoate | cytosol | - | MKKCJAIF_02029 | -
__Ecoli_panGEMs__LPLIPAL2G160: Lysophospholipase L2 (2-acylglycerophosphoglycerol, n-C16:0) | 2-Acyl-sn-glycero-3-phosphoglycerol (n-C16:0) + H2O => sn-glycero-3-phosphoglycerol(1-) + hydron + hexadecanoate | cytosol | - | MKKCJAIF_02029 | -
__Ecoli_panGEMs__LPLIPAL2G120: Lysophospholipase L2 (2-acylglycerophosphoglycerol, n-C12:0) | 2-Acyl-sn-glycero-3-phosphoglycerol (n-C12:0) + H2O => dodecanoate + sn-glycero-3-phosphoglycerol(1-) + hydron | cytosol | - | MKKCJAIF_02029 | -
__Ecoli_panGEMs__PETNT161pp: Phosphoethanolamine transferase (c-C16:1) | (Kdo)2-lipid A(6-) (E. coli) + Phosphatidylethanolamine (dihexadec-9enoyl, n-C16:1) => 1,2-di-palmitoleoyl-2-sn-glycerol + Phosphoethanolamine KDO(2)-lipid (A) | periplasm | - | MKKCJAIF_01693 | -
__Ecoli_panGEMs__PSSA160: Phosphatidylserine syntase (n-C16:0) | CDP-dipalmitoyl-sn-glycerol(2-) + L-serine => cytidine 5'-monophosphate(2-) + hydron + Phosphatidylserine (dihexadecanoyl, n-C16:0) | cytosol | - | MKKCJAIF_00688 | -
__Ecoli_panGEMs__PGPP161pp: Phosphatidylglycerol phosphate phosphatase (periplasm, n-C16:1) | H2O + Phosphatidylglycerophosphate (dihexadec-9-enoyl, n-C16:1) => Phosphatidylglycerol (dihexadec-9-enoyl, n-C16:1) + phosphate | periplasm | - | MKKCJAIF_03102 or MKKCJAIF_04356 | -
__Ecoli_panGEMs__PLIPA1E141pp: Phospholipase A1 (phosphatidylethanolamine, n-C14:1) (periplasm) | H2O + Phosphatidylethanolamine (ditetradec-7-enoyl, n-C14:1) => 2-Acyl-sn-glycero-3-phosphoethanolamine (n-C14:1) + hydron + myristoleate | periplasm | - | MKKCJAIF_02025 | -
__Ecoli_panGEMs__LPLIPAL2E120: Lysophospholipase L2 (2-acylglycerophosphoethanolamine, n-C12:0) | 2-Acyl-sn-glycero-3-phosphoethanolamine (n-C12:0) + H2O => dodecanoate + glycerophosphatidylethanolamine + hydron | cytosol | - | MKKCJAIF_02029 | -
__Ecoli_panGEMs__PLIPA2E120pp: Phospholipase A2 (phosphatidylethanolamine, n-C12:0) (periplasm) | H2O + Phosphatidylethanolamine (didodecanoyl, n-C12:0) => PE(12:0/0:0) + dodecanoate + hydron | periplasm | - | MKKCJAIF_02025 | -
__Ecoli_panGEMs__LPLIPAL2A120: Lysophospholipase L2 (2-acylglycerophosphotidate, n-C12:0) | 2-dodecanoyl-sn-glycerol 3-phosphate + H2O => dodecanoate + sn-glycerol 3-phosphate(2-) + 2 hydron | cytosol | - | MKKCJAIF_02029 | -
__Ecoli_panGEMs__PLIPA2E161pp: Phospholipase A2 (phosphatidylethanolamine, n-C16:1) (periplasm) | H2O + Phosphatidylethanolamine (dihexadec-9enoyl, n-C16:1) => 1-Acyl-sn-glycero-3-phosphoethanolamine (n-C16:1) + hydron + palmitoleate | periplasm | - | MKKCJAIF_02025 | -
__Ecoli_panGEMs__LPLIPAL1E161pp: Lysophospholipase L1 (2-acylglycerophosphoethanolamine, n-C16:1) (periplasm) | 1-Acyl-sn-glycero-3-phosphoethanolamine (n-C16:1) + H2O => glycerophosphatidylethanolamine + hydron + palmitoleate | periplasm | - | MKKCJAIF_03189 | -
__Ecoli_panGEMs__LPLIPAL2A140: Lysophospholipase L2 (2-acylglycerophosphotidate, n-C14:0) | 2-tetradecanoyl-sn-glycerol 3-phosphate + H2O => sn-glycerol 3-phosphate(2-) + 2 hydron + tetradecanoate | cytosol | - | MKKCJAIF_02029 | -
__Ecoli_panGEMs__LPLIPAL2A160: Lysophospholipase L2 (2-acylglycerophosphotidate, n-C16:0) | 2-hexadecanoyl-sn-glycerol 3-phosphate + H2O => sn-glycerol 3-phosphate(2-) + 2 hydron + hexadecanoate | cytosol | - | MKKCJAIF_02029 | -
__Ecoli_panGEMs__LPLIPAL2A161: Lysophospholipase L2 (2-acylglycerophosphotidate, n-C16:1) | 2-hexadec-9-enoyl-sn-glycerol 3-phosphate + H2O => sn-glycerol 3-phosphate(2-) + 2 hydron + palmitoleate | cytosol | - | MKKCJAIF_02029 | -
__Ecoli_panGEMs__LPLIPAL2A180: Lysophospholipase L2 (2-acylglycerophosphotidate, n-C18:0) | 2-octadecanoyl-sn-glycerol 3-phosphate + H2O => sn-glycerol 3-phosphate(2-) + 2 hydron + octadecanoate | cytosol | - | MKKCJAIF_02029 | -
__Ecoli_panGEMs__LPLIPAL2A181: Lysophospholipase L2 (2-acylglycerophosphotidate, n-C18:1) | 2-octadec-11-enoyl-sn-glycerol 3-phosphate + H2O => sn-glycerol 3-phosphate(2-) + 2 hydron + oleate | cytosol | - | MKKCJAIF_02029 | -
__Ecoli_panGEMs__CPMPS: Cyclic pyranopterin monophosphate synthase | GTP(4-) + H2O => Cyclic pyranopterin monophosphate + diphosphate(3-) | cytosol | - | MKKCJAIF_03503 and MKKCJAIF_03501 | -
__Ecoli_panGEMs__LIPATPT: Lipoate-ATP adenylate transferase | ATP(4-) + (R)-lipoic acid => Lipoyl-AMP + diphosphate(3-) | cytosol | - | MKKCJAIF_02614 | -
__Ecoli_panGEMs__LIPAMPL: Lipoyl-adenylate protein ligase | Lipoyl-AMP => adenosine 5'-monophosphate(2-) + Lipoate (protein bound) | cytosol | - | MKKCJAIF_02614 | -
__Ecoli_panGEMs__METGLCUR: 1-O-Methyl-Beta-D-glucuronidase | H2O + 1-O-methyl-Beta-D-glucuronate => D-glucopyranuronate + methanol | cytosol | - | MKKCJAIF_04762 | -
__Ecoli_panGEMs__FEENTERES: Enterochelin Esterase (Fe containing) | Fe-enterobactin + H2O => 2-3-dihydroxybenzoylserine trimer-Fe-III | cytosol | - | MKKCJAIF_03257 | -
__Ecoli_panGEMs__FE3DHBZS3R: Fe(III)-(2,3-dihydroxybenzoylserine)3 reductase via NADPH | 2 2-3-dihydroxybenzoylserine trimer-Fe-III + NADPH(4-) => 2 2-3-dihydroxybenzoylserine trimer + 2 iron(2+) + 3 hydron + NADP(3-) | cytosol | - | MKKCJAIF_01196 | -
TEO2M: tellurite methyltransferase | (S)-S-adenosyl-L-methionine + tellurite => S-adenosyl-L-homocysteine zwitterion + methanetelluronate(1-) | cytosol | - | MKKCJAIF_04472 | -
__Ecoli_panGEMs__PAI2I: Phospho-AI-2 isomerase | (2S)-2-hydroxy-3,4-diketopentyl phosphate(2-) => 3-hydroxy-5-phosphonooxypentane-2,4-dione | cytosol | - | MKKCJAIF_04569 | -
__Ecoli_panGEMs__XYHDL: ?-D-xyloside xylohydrolase | H2O + Isoprimeverose => D-glucopyranose + D-xylopyranose | cytosol | - | MKKCJAIF_01803 | -
__Ecoli_panGEMs__PETNT181pp: Phosphoethanolamine transferase (c-C16:1) | (Kdo)2-lipid A(6-) (E. coli) + Phosphatidylethanolamine (dioctadec-11-enoyl, n-C18:1) => 1,2-di-[(11Z)-octadecenoyl]glycerol + Phosphoethanolamine KDO(2)-lipid (A) | periplasm | - | MKKCJAIF_01693 | -
__Ecoli_panGEMs__ACP1p: Acid phosphatase (FMN) | FMN + H2O => phosphate + riboflavin | periplasm | - | MKKCJAIF_03064 | -
__Ecoli_panGEMs__FECRMexs: Ferrichrome Fe(III)-loading reaction (spontaneous) | iron(3+) + Ferrichrome minus Fe(III) => Ferrichrome | extracellular space | - | GAP | -
__Ecoli_panGEMs__ARBTNexs: Aerobactin Fe-loading reaction (spontaneous) | aerobactinate(3-) + iron(3+) => Aerobactin | extracellular space | - | GAP | -
__Ecoli_panGEMs__FEOXAMexs: Ferroxamine Fe3-loading reaction (spontaneous) | iron(3+) + Ferroxamine minus Fe(3) => Generic ferrioxamine-Fe-III | extracellular space | - | GAP | -
__Ecoli_panGEMs__FEENTERexs: Enterobactin Fe(III) binding (spontaneous) | enterobactin + iron(3+) => Fe-enterobactin | extracellular space | - | GAP | -
__Ecoli_panGEMs__FE3HOXexs: Fe(III) hydroxamate Fe-loading reaction (spontaneaous) | iron(3+) + Fe(III)hydoxamate, unloaded => Fe(III)hydroxamate | extracellular space | - | GAP | -
__Ecoli_panGEMs__CPGNexs: Coprogen Fe-loading reaction (spontaneaous) | Coprogen unloaded (no Fe(III)) + iron(3+) => Coprogen | extracellular space | - | GAP | -
__Ecoli_panGEMs__O16AP1pp: O16 antigen polymerase (periplasm) | 2 O16 antigen undecaprenyl diphosphate => hydron + (O16 antigen)x2 undecaprenyl diphosphate + ditrans,polycis-undecaprenyl diphosphate(3-) | periplasm | - | GAP | -
__Ecoli_panGEMs__O16AP2pp: O16 antigen polymerase (periplasm) | (O16 antigen)x2 undecaprenyl diphosphate + O16 antigen undecaprenyl diphosphate => hydron + (O16 antigen)x3 undecaprenyl diphosphate + ditrans,polycis-undecaprenyl diphosphate(3-) | periplasm | - | GAP | -
__Ecoli_panGEMs__O16AP3pp: O16 antigen polymerase (periplasm) | (O16 antigen)x3 undecaprenyl diphosphate + O16 antigen undecaprenyl diphosphate => hydron + (O16 antigen)x4 undecaprenyl diphosphate + ditrans,polycis-undecaprenyl diphosphate(3-) | periplasm | - | GAP | -
__Ecoli_panGEMs__O16A4Lpp: O16 anitgen (x4) ligase (periplasm) | Core oligosaccharide lipid A + (O16 antigen)x4 undecaprenyl diphosphate => hydron + (O16 antigen)x4 core oligosaccharide lipid A + ditrans,polycis-undecaprenyl diphosphate(3-) | periplasm | - | GAP | -
__Ecoli_panGEMs__FE3DCITexs: Dicitrate Fe(III) binding (spontaneous) | 2 citrate(3-) + iron(3+) => Fe(III)dicitrate | extracellular space | - | GAP | -
__Ecoli_panGEMs__2HPTCOAT: 2-hydroxycyclohepta-1,4,6-triene-1-carboxyl-CoA thioesterase | 2-hydroxycyclohepta-1,4,6-triene-1-carboxyl-CoA + H2O => 2-hydroxycyclohepta-1,4,6-triene-1-carboxylate + coenzyme A(4-) | cytosol | - | GAP | -
ACONTa_1: aconitase (half-reaction A, Citrate hydro-lyase) | citrate(3-) <=> cis-aconitate(3-) + H2O | cytosol | - | MKKCJAIF_02748 or MKKCJAIF_04354 | -
__Ecoli_panGEMs__FEENTERR4: Fe-enterobactin reduction via nadph | 2 Fe-enterobactin + NADPH(4-) => 2 enterobactin + 2 iron(2+) + hydron + NADP(3-) | cytosol | - | MKKCJAIF_01196 | -
__Ecoli_panGEMs__FE3DCITR5: Ferric-dicitrate reductase via nadph | 2 Fe(III)dicitrate + NADPH(4-) => 4 citrate(3-) + 2 iron(2+) + hydron + NADP(3-) | cytosol | - | MKKCJAIF_01196 | -